AGORA2 Acinetobacter baumannii NIPH 1734: Alanine and aspartate metabolism
Organism: Acinetobacter baumannii NIPH 1734
10 reactions and 20 genes.

1. Alanine Racemase (ALAR), EC 5.1.1.1
   L-alanine <-> D-alanine  (cytosol)
   Genes: 1217644.3.1276.peg or 1217644.3.2253.peg or 1217644.3.3475.peg

2. D-alanine--D-alanine ligase (EC 6.3.2.4) (ALAALA)
   2 D-alanine + ATP -> ADP + D-Alanyl-D-alanine + H+ + phosphate  (cytosol)

3. D-Amino acid dehydrogenase (DAAD), EC 1.4.99.1
   D-alanine + FAD + H2O -> FADH2 + Ammonium + Pyruvate  (cytosol)
   Genes: F976_RS12490 or F976_RS22005

4. ala-L[c]:3-oxopropanoate aminotransferase (L_ALAOPAT), EC 2.6.1.18
   2-methyl-3-oxopropanoate + L-alanine <-> (S)-3-aminoisobutyric acid + Pyruvate  (cytosol)
   Genes: F976_RS10850

5. Argininosuccinate Lyase (ARGSL), EC 4.3.2.1
   N(omega)-(L-Arginino)succinate <-> L-arginine + Fumarate  (cytosol)
   Genes: 1217644.3.1002_25.peg or 1217644.3.3322_26.peg

6. Argininosuccinate Synthase (ARGSS), EC 6.3.4.5
   L-aspartate + ATP + L-citrulline -> AMP + N(omega)-(L-Arginino)succinate + H+ + Diphosphate  (cytosol)
   Genes: 1217644.3.2582_23.peg

7. Asparagine Synthase (Glutamine-Hydrolysing) (ASNS1), EC 6.3.5.4
   L-aspartate + ATP + L-glutamine + H2O -> AMP + L-asparagine + L-glutamate + H+ + Diphosphate  (cytosol)

8. L-Asparagine Amidohydrolase / Cyanoamino Acid Metabolism / Nitrogen Metabolism Ec:3.5.1.1 Ec:3.5.1.38 (r0127)
   L-asparagine + H2O -> L-aspartate + Ammonium  (cytosol)
   Genes: 1217644.3.2122_15.peg or 1217644.3.3169_16.peg

9. L-aspartase (ASPT), EC 4.3.1.1
   L-aspartate -> Fumarate + Ammonium  (cytosol)
   Genes: F976_RS14010

10. Aspartate Transaminase (ASPTA), EC 2.6.1.1
   2-Oxoglutarate + L-aspartate <-> L-glutamate + Oxaloacetate  (cytosol)
   Genes: 1217644.3.1160.peg or 1217644.3.1536.peg or 1217644.3.154.peg or 1217644.3.2120.peg or 1217644.3.2156.peg or 1217644.3.2172.peg or 1217644.3.3374.peg or 1217644.3.87.peg

Genes: 1217644.3.1276.peg, 1217644.3.2253.peg, 1217644.3.3475.peg, 1217644.3.1002_25.peg, 1217644.3.3322_26.peg, 1217644.3.2582_23.peg, F976_RS14010, 1217644.3.1160.peg, 1217644.3.1536.peg, 1217644.3.154.peg, 1217644.3.2120.peg, 1217644.3.2156.peg, 1217644.3.2172.peg, 1217644.3.3374.peg, 1217644.3.87.peg, F976_RS12490, F976_RS22005, F976_RS10850, 1217644.3.2122_15.peg, 1217644.3.3169_16.peg